Phenylalanine, tyrosine and tryptophan biosynthesis in Lactobacillus delbrueckii subsp. lactis
Subsystem of Lactobacillus delbrueckii subsp. lactis strain KCTC 3034 (Tjmoutinho/Lactobacillus), a genome-scale metabolic model of Lactobacillus delbrueckii subsp. lactis. It holds 5 reactions and 6 genes.
The model file names no subsystems; reactions are grouped by the subsystem or pathway that their identifiers have in BiGG, VMH, KEGG or MetaCyc, so a group may be only a fragment of its pathway.

1. (1S,2R)-1-C-(indol-3-yl)glycerol 3-phosphate D-glyceraldehyde-3-phosphate-lyase, EC 4.1.2.8, 4.2.1.20
   Indoleglycerol phosphate ⇌ Glyceraldehyde3-phosphate + indol  (cytosol)
   Genes: 29397_._17_._peg_._1538

2. L-serine hydro-lyase (adding indole; L-tryptophan-forming), EC 4.2.1.122, 4.2.1.20
   L-Serine + indol → H2O + L-Tryptophan  (cytosol)
   Genes: 29397_._17_._peg_._1538

3. ATP:shikimate 3-phosphotransferase, EC 2.7.1.71
   ATP + Shikimate ⇌ ADP + H+ + 3-phosphoshikimate  (cytosol)
   Genes: 29397_._17_._peg_._2000

4. Shikimate:NADP+ 3-oxidoreductase, EC 1.1.1.25, 1.1.1.282
   NADP + Shikimate ⇌ NADPH + H+ + 3-Dehydroshikimate  (cytosol)
   Genes: 29397_._17_._peg_._582 or 29397_._17_._peg_._588 or 29397_._17_._peg_._590

5. 3-Dehydroquinate hydro-lyase, EC 4.2.1.10
   5-Dehydroquinate → H2O + 3-Dehydroshikimate  (cytosol)
   Genes: 29397_._17_._peg_._583